filtered-Reactions.tbl (DriesClose/Validation-PaRMMoSaHN): L-arabinose degradation I
Organism: an organism or community that the file does not name
7 reactions and 7 genes.

- ATP + D-Ribulose -> H+ + ADP + D-Ribulose5-phosphate in the cytosol. ATP:D-ribulose 5-phosphotransferase (EC 2.7.1.16), encoded by OCPOBL_10230 or OCPOBL_28450. KEGG R01526; MetaNetX MNXR103432.
- L-Arabinose <-> L-Ribulose in the cytosol. L-Arabinose aldose-ketose-isomerase (EC 5.3.1.4), encoded by OCPOBL_24670. KEGG R01761; MetaNetX MNXR107160.
- ATP + L-Ribulose -> H+ + ADP + L-ribulose-5-phosphate in the cytosol. ATP:L-ribulose 5-phosphotransferase (EC 2.7.1.16), encoded by OCPOBL_28450. KEGG R02439; MetaNetX MNXR103433.
- L-ribulose-5-phosphate <-> D-Xylulose5-phosphate in the cytosol. L-ribulose-5-phosphate 4-epimerase (EC 5.1.3.4), encoded by OCPOBL_01330 or OCPOBL_15475 or OCPOBL_18155 or OCPOBL_28455. KEGG R05850; MetaNetX MNXR103434.
- beta-L-Arabinose <-> L-Ribulose in the cytosol. L-Arabinose aldose-ketose-isomerase (EC 5.3.1.4), encoded by OCPOBL_24670.
- alpha-L-Arabinose <-> L-Ribulose in the cytosol. L-Arabinose aldose-ketose-isomerase (EC 5.3.1.4), encoded by OCPOBL_24670.
- ATP + alpha-D-Ribulose -> H+ + ADP + D-Ribulose5-phosphate in the cytosol. ATP:D-ribulose 5-phosphotransferase (EC 2.7.1.16), encoded by OCPOBL_28450.